Carbon fixation in photosynthetic organisms in Planctomyces brasiliensis (strain ATCC 49424 / DSM 5305 / JCM 21570 / NBRC 103401 / IFAM 1448)
Subsystem of Path2Models BMID000000140993, a genome-scale metabolic model of Planctomyces brasiliensis (strain ATCC 49424 / DSM 5305 / JCM 21570 / NBRC 103401 / IFAM 1448). It holds 20 reactions and 33 genes.
The model assigns no subsystems; reactions are grouped by the KEGG pathway of their KEGG reaction, so a group may be only a fragment of its pathway. Arrows are two-way because the pipeline did not curate directions.

1. D-fructose-1,6-bisphosphate D-glyceraldehyde-3-phosphate-lyase (glycerone-phosphate-forming), EC 4.1.2.13
   D-fructofuranose 1,6-bisphosphate(4-) ⇌ D-glyceraldehyde 3-phosphate + glycerone phosphate  (intracellular)
   Genes: Plabr_0180 or MetaCyc_GH5Q_183_MONOMER
   KEGG R01068, R01070

2. D-glyceraldehyde-3-phosphate:NAD+ oxidoreductase (phosphorylating), EC 1.2.1.12, 1.2.1.13, 1.2.1.59
   H(+) + NADH(2-) + 3-phosphonato-D-glyceroyl phosphate(4-) ⇌ D-glyceraldehyde 3-phosphate + NAD(+) + phosphate  (intracellular)
   Genes: Plabr_1782 or MetaCyc_GH5Q_1806_MONOMER
   KEGG R01061

3. D-glyceraldehyde-3-phosphate aldose-ketose-isomerase, EC 5.3.1.1
   glycerone phosphate ⇌ D-glyceraldehyde 3-phosphate  (intracellular)
   Genes: Plabr_4356 or MetaCyc_GH5Q_4401_MONOMER
   KEGG R01015

4. Sedoheptulose-7-phosphate:D-glyceraldehyde-3-phosphate glycolaldehyde transferase, EC 2.2.1.1
   sedoheptulose 7-phosphate(2-) + D-glyceraldehyde 3-phosphate ⇌ D-xylulose 5-phosphate(2-) + D-ribose 5-phosphate  (intracellular)
   Genes: Plabr_3825 or MetaCyc_GH5Q_4711_MONOMER or MetaCyc_GH5Q_3869_MONOMER
   KEGG R01641

5. D-ribose-5-phosphate aldose-ketose-isomerase, EC 5.3.1.20, 5.3.1.6
   D-ribulose 5-phosphate(2-) ⇌ D-ribose 5-phosphate  (intracellular)
   Genes: Plabr_0371 or Plabr_1998 or MetaCyc_GH5Q_378_MONOMER or MetaCyc_GH5Q_2023_MONOMER
   KEGG R01056

6. D-Ribulose-5-phosphate 3-epimerase, EC 5.1.3.1
   D-xylulose 5-phosphate(2-) ⇌ D-ribulose 5-phosphate(2-)  (intracellular)
   Genes: Plabr_2415 or MetaCyc_GH5Q_2448_MONOMER
   KEGG R01529

7. D-Fructose 6-phosphate:D-glyceraldehyde-3-phosphate glycolaldehyde transferase, EC 2.2.1.1
   D-xylulose 5-phosphate(2-) + D-erythrose 4-phosphate(2-) ⇌ D-glyceraldehyde 3-phosphate + beta-D-fructofuranose 6-phosphate(2-)  (intracellular)
   Genes: Plabr_3825 or MetaCyc_GH5Q_4711_MONOMER or MetaCyc_GH5Q_3869_MONOMER
   KEGG R01067, R01830

8. D-glyceraldehyde-3-phosphate:NADP+ oxidoreductase (phosphorylating), EC 1.2.1.13, 1.2.1.59
   H(+) + 3-phosphonato-D-glyceroyl phosphate(4-) + NADPH ⇌ NADP(+) + D-glyceraldehyde 3-phosphate + phosphate  (intracellular)
   Genes: Plabr_1782
   KEGG R01063

9. (S)-malate:NADP+ oxidoreductase, EC 1.1.1.299, 1.1.1.82
   H(+) + oxaloacetate + NADPH ⇌ NADP(+) + (S)-malate  (intracellular)
   Genes: Plabr_2919 or MetaCyc_GH5Q_1675_MONOMER
   KEGG R00343

10. (S)-malate:NAD+ oxidoreductase, EC 1.1.1.299, 1.1.1.37, 1.1.1.38
   H(+) + NADH(2-) + oxaloacetate ⇌ NAD(+) + (S)-malate  (intracellular)
   Genes: Plabr_2919 or MetaCyc_GH5Q_2772_MONOMER or MetaCyc_GH5Q_2956_MONOMER
   KEGG R00342

11. (S)-malate:NAD+ oxidoreductase (decarboxylating), EC 1.1.1.38, 1.1.1.39, 1.1.1.40, 4.1.1.3
   NAD(+) + (S)-malate ⇌ NADH(2-) + CO(2) + pyruvate  (intracellular)
   Genes: MetaCyc_GH5Q_1675_MONOMER
   KEGG R00214

12. ATP:oxaloacetate carboxy-lyase (transphosphorylating;phosphoenolpyruvate-forming), EC 4.1.1.49
   CO(2) + ADP + phosphoenolpyruvate ⇌ ATP + oxaloacetate  (intracellular)
   Genes: Plabr_1936 or MetaCyc_GH5Q_1961_MONOMER
   KEGG R00341

13. L-Aspartate:2-oxoglutarate aminotransferase, EC 2.6.1.1
   oxaloacetate + L-glutamate ⇌ 2-oxoglutarate + L-aspartate(1-)  (intracellular)
   Genes: Plabr_3956 or MetaCyc_GH5Q_2394_MONOMER or MetaCyc_GH5Q_4001_MONOMER
   KEGG R00355

14. L-Alanine:2-oxoglutarate aminotransferase, EC 2.6.1.2
   pyruvate + L-glutamate ⇌ 2-oxoglutarate + L-alanine zwitterion  (intracellular)
   Genes: Plabr_0310 or Plabr_3956
   KEGG R00258

15. phosphate:oxaloacetate carboxy-lyase (adding phosphate;phosphoenolpyruvate-forming), EC 4.1.1.31
   H(+) + oxaloacetate + phosphate ⇌ CO(2) + H2O + phosphoenolpyruvate  (intracellular)
   Genes: Plabr_1936
   KEGG R00345

16. (S)-Malate:NADP+ oxidoreductase(oxaloacetate-decarboxylating), EC 1.1.1.38, 1.1.1.39, 1.1.1.40, 4.1.1.3
   CO(2) + pyruvate + NADPH ⇌ NADP(+) + (S)-malate  (intracellular)
   Genes: MetaCyc_GH5Q_1675_MONOMER
   KEGG R00216

17. ATP:pyruvate,phosphate phosphotransferase, EC 2.7.9.1
   pyruvate + ATP + phosphate ⇌ H(+) + diphosphate(3-) + AMP + phosphoenolpyruvate  (intracellular)
   Genes: Plabr_3585 or MetaCyc_GH5Q_3627_MONOMER
   KEGG R00206

18. D-Fructose-1,6-bisphosphate 1-phosphohydrolase, EC 3.1.3.11
   H2O + D-fructofuranose 1,6-bisphosphate(4-) ⇌ beta-D-fructofuranose 6-phosphate(2-) + phosphate  (intracellular)
   Genes: Plabr_3824 or Plabr_0467 or Plabr_2332 or MetaCyc_GH5Q_3868_MONOMER
   KEGG R00762, R04780

19. Sedoheptulose 1,7-bisphosphate D-glyceraldehyde-3-phosphate-lyase, EC 4.1.2.-, 4.1.2.13
   D-erythrose 4-phosphate(2-) + glycerone phosphate ⇌ sedoheptulose 1,7-bisphosphate(4-)  (intracellular)
   Genes: Plabr_0180
   KEGG R01829

20. ATP:3-phospho-D-glycerate 1-phosphotransferase, EC 2.7.2.3
   3-phosphonato-D-glyceroyl phosphate(4-) + ADP ⇌ 3-phospho-D-glycerate + ATP  (intracellular)
   Genes: Plabr_0759 or MetaCyc_GH5Q_772_MONOMER
   KEGG R01512